Bacteroides ovatus SD CMC 3f (cgj-tang/MAMBO_MCMC_run): COA SYNTHESIS
Organism: Bacteroides ovatus SD CMC 3f
3 reactions and 4 genes.
The model file names no subsystems; reactions are grouped by the subsystem or pathway that their identifiers have in BiGG, VMH, KEGG or MetaCyc, so a group may be only a fragment of its pathway.

1. 2 dehydropantoate 2 reductase, EC 1.1.1.169
   2-Dehydropantoate + proton + Nicotinamide adenine dinucleotide phosphate - reduced ⇌ Nicotinamide adenine dinucleotide phosphate + (R)-Pantoate  (cytosol)
   Genes: 0000000.0.peg.34 [g252] or 0000000.0.peg.5349 [g1]

2. Phosphopantetheine adenylyltransferase (EC 2.7.7.3)
   ATP + proton + Pantetheine 4'-phosphate → Dephospho-CoA + Diphosphate  (cytosol)
   Genes: 0000000.0.peg.3750 [g658]

3. (R)-4-Phosphopantothenate:L-cysteine ligase EC:6.3.2.5
   D-4'-Phosphopantothenate + CTP + L-cysteine → N-((R)-4-Phosphopantothenoyl)-L-cysteine + CMP + proton + Diphosphate  (cytosol)
   Genes: 0000000.0.peg.4251 [g634]